Cardiolipin Biosynthesis CL(18:1(9Z)/18:4(6Z,9Z,12Z,15Z)/20:4(5Z,8Z,11Z,14Z)/20:2(11Z,14Z)) (SMP0653569)

Organism: Rattus norvegicus
Category: Metabolite Pathway / Metabolic

Summary
Cardiolipin (CL) is an important component of the inner mitochondrial membrane where it constitutes about 20% of the total lipid composition. It is essential for the optimal function of numerous enzymes that are involved in mitochondrial energy metabolism (Wikipedia). Cardiolipin biosynthesis occurs mainly in the mitochondria, but there also exists an alternative synthesis route for CDP-diacylglycerol that takes place in the endoplasmic reticulum. This second route may supplement this pathway. All membrane-localized enzymes are coloured dark green in the image. First, dihydroxyacetone phosphate (or glycerone phosphate) from glycolysis is used by the cytosolic enzyme glycerol-3-phosphate dehydrogenase [NAD(+)] to synthesize sn-glycerol 3-phosphate. Second, the mitochondrial outer membrane enzyme glycerol-3-phosphate acyltransferase esterifies an acyl-group to the sn-1 position of sn-glycerol 3-phosphate to form 1-acyl-sn-glycerol 3-phosphate (lysophosphatidic acid or LPA). Third, the enzyme 1-acyl-sn-glycerol-3-phosphate acyltransferase converts LPA into phosphatidic acid (PA or 1,2-diacyl-sn-glycerol 3-phosphate) by esterifying an acyl-group to the sn-2 position of the glycerol backbone. PA is then transferred to the inner mitochondrial membrane to continue cardiolipin synthesis. Fourth, magnesium-dependent phosphatidate cytidylyltransferase catalyzes the conversion of PA into CDP-diacylglycerol. Fifth, CDP-diacylglycerol--glycerol-3-phosphate 3-phosphatidyltransferase synthesizes phosphatidylglycerophosphate (PGP). Sixth, phosphatidylglycerophosphatase and protein-tyrosine phosphatase dephosphorylates PGP to form phosphatidylglycerol (PG). Last, cardiolipin synthase catalyzes the synthesis of cardiolipin by transferring a phosphatidyl group from a second CDP-diacylglycerol to PG. It requires a divalent metal cation cofactor.

References
PMID 15057822, PMID 22673903, PMID 15489334, PMID 15632090